peptidoglycan recycling II in an organism or community that the file does not name
Subsystem of C_symbiosum (DriesClose/Validation-PaRMMoSaHN), a genome-scale metabolic model of an organism or community that the file does not name. It holds 8 reactions and 1 gene.

1. chitobiose N-acetylglucosaminohydrolase (rxn00016_c0), EC 3.2.1.52, 3.2.1.29, 3.2.1.30
   H2O + Chitobiose -> 2 N-Acetyl-D-glucosamine  (cytosol)
   Genes: NOEMGP_09790

2. beta-D-Galactosyl-1,4-beta-D-glucosylceramide N-acetylhexosaminohydrolase (rxn02495_c0), EC 3.2.1.52, 3.2.1.29, 3.2.1.30
   H2O + GA2 -> LacCer + N-Acetyl-D-chondrosamine  (cytosol)
   Genes: NOEMGP_09790

3. Trihexosylceramide N-acetylhexosaminohydrolase (rxn02922_c0), EC 3.2.1.52, 3.2.1.29, 3.2.1.30
   H2O + Globoside -> N-Acetyl-D-chondrosamine + Trihexosylceramide  (cytosol)
   Genes: NOEMGP_09790

4. N-Acetyl-D-galactosaminyl-(N-acetylneuraminyl)-D-galactosyl-D- glucosylceramide N-acetylhexosaminohydrolase (rxn06737_c0), EC 3.2.1.52, 3.2.1.29, 3.2.1.30
   H2O + GM2 -> N-Acetyl-D-chondrosamine + GM3  (cytosol)
   Genes: NOEMGP_09790

5. chitobiose N-acetylglucosaminohydrolase (rxn15005_c0), EC 3.2.1.52, 3.2.1.29, 3.2.1.30
   H2O + Chitobiose -> 2 N-Acetyl-beta-D-glucosamine  (cytosol)
   Genes: NOEMGP_09790

6. beta-D-Galactosyl-1,4-beta-D-glucosylceramide N-acetylhexosaminohydrolase (rxn15406_c0), EC 3.2.1.52, 3.2.1.29, 3.2.1.30
   H2O + GA2 -> LacCer + N-Acetyl-beta-D-galactosamine  (cytosol)
   Genes: NOEMGP_09790

7. Trihexosylceramide N-acetylhexosaminohydrolase (rxn15451_c0), EC 3.2.1.52, 3.2.1.29, 3.2.1.30
   H2O + Globoside -> Trihexosylceramide + N-Acetyl-beta-D-galactosamine  (cytosol)
   Genes: NOEMGP_09790

8. N-Acetyl-D-galactosaminyl-(N-acetylneuraminyl)-D-galactosyl-D- glucosylceramide N-acetylhexosaminohydrolase (rxn15478_c0), EC 3.2.1.52, 3.2.1.29, 3.2.1.30
   H2O + GM2 -> GM3 + N-Acetyl-beta-D-galactosamine  (cytosol)
   Genes: NOEMGP_09790